One subsystem of AGORA2 Acinetobacter lwoffii NIPH 478, a genome-scale metabolic model of Acinetobacter lwoffii NIPH 478, version 2.01: 3 reactions and 12 genes.

1. Superoxide Dismutase, EC 1.15.1.1
   2 H+ + 2 superoxide => Hydrogen peroxide + O2  (cytosol)
   Genes: F923_RS03575 or F923_RS07845 or F923_RS14420 or WP_005106526.1

2. hydrogen peroxide reductase (thioredoxin), EC 1.11.1.7
   Hydrogen peroxide + Reduced thioredoxin => 2 H2O + Oxidized thioredoxin  (cytosol)
   Genes: F923_RS10020 or F923_RS00855 or F923_RS07415

3. Hydrogen-Peroxide:Hydrogen-Peroxide Oxidoreductase Ec:1.11.1.6
   2 Hydrogen peroxide => 2 H2O + O2  (cytosol)
   Genes: (F923_RS12210 or WP_005107980.1 or F923_RS08970 or F923_RS10940 or F923_RS06170) or (F923_RS12210 or WP_005107980.1 or F923_RS08970 or F923_RS10940 or F923_RS06170)

Genes: F923_RS03575, F923_RS07845, F923_RS14420, WP_005106526.1, F923_RS10020, F923_RS00855, F923_RS07415, F923_RS12210, WP_005107980.1, F923_RS08970, F923_RS10940, F923_RS06170

Subsystem: ROS detoxification